One subsystem of 1778263.0 (lanl/friendlyNets), a genome-scale metabolic model of Candidatus Hoaglandella endobia: 5 reactions and 1 gene.
The model file names no subsystems; reactions are grouped by the subsystem or pathway that their identifiers have in BiGG, VMH, KEGG or MetaCyc, so a group may be only a fragment of its pathway.

1. 1D-myo-Inositol 3-phosphate phosphohydrolase, EC 3.1.3.25
   Inositol 3-phosphate + H2O => Phosphate + L-Inositol  (cytosol)
   Genes: CUX97008.1

2. dTTP:alpha-D-glucose-1-phosphate thymidylyltransferase, EC 2.7.7.24
   Glucose-1-phosphate + TTP => PPi + dTDPglucose  (cytosol)

3. dTDPglucose 4,6-hydro-lyase, EC 4.2.1.46
   dTDPglucose => H2O + dTDP-4-oxo-6-deoxy-D-glucose  (cytosol)

4. dTDP-4-dehydro-6-deoxy-D-glucose 3,5-epimerase, EC 5.1.3.13
   dTDP-4-oxo-6-deoxy-D-glucose => dTDP-4-oxo-L-rhamnose  (cytosol)

5. dTDP-6-deoxy-L-mannose:NADP+ 4-oxidoreductase, EC 1.1.1.133
   NADPH + H+ + dTDP-4-oxo-L-rhamnose => NADP + dTDP-rhamnose  (cytosol)

Subsystem: Streptomycin biosynthesis